Glycine, serine and threonine metabolism in Bacillus amyloliquefaciens subsp. plantarum YAU B9601-Y2
Subsystem of Path2Models BMID000000142655, a genome-scale metabolic model of Bacillus amyloliquefaciens subsp. plantarum YAU B9601-Y2. It holds 27 reactions and 34 genes.
The model assigns no subsystems; reactions are grouped by the KEGG pathway of their KEGG reaction, so a group may be only a fragment of its pathway. Arrows are two-way because the pipeline did not curate directions.

reaction | equation | compartment | EC | gene rule | PMID
MNXR861_i: ATP:L-aspartate 4-phosphotransferase | ATP + L-aspartate(1-) <-> 4-phosphonato-L-aspartic acid(2-) + ADP | intracellular | 2.7.2.4 | BANAU_0340 or BANAU_1630 or BANAU_2768 | -
MNXR832_i: L-Aspartate-4-semialdehyde:NADP+ oxidoreductase (phosphorylating) | H(+) + 4-phosphonato-L-aspartic acid(2-) + NADPH <-> L-aspartate 4-semialdehyde + NADP(+) + phosphate | intracellular | 1.2.1.11 | BANAU_1629 | -
MNXR3044_i: L-Homoserine:NAD+ oxidoreductase | H(+) + NADH(2-) + L-aspartate 4-semialdehyde <-> L-homoserine zwitterion + NAD(+) | intracellular | 1.1.1.3 | BANAU_3126 | -
MNXR3047_i: ATP:L-homoserine O-phosphotransferase | H(+) + O-phosphonato-L-homoserine(2-) + ADP <-> ATP + L-homoserine zwitterion | intracellular | 2.7.1.39 | BANAU_3124 | -
MNXR3045_i: L-homoserine:NADP+ oxidoreductase | H(+) + L-aspartate 4-semialdehyde + NADPH <-> L-homoserine zwitterion + NADP(+) | intracellular | 1.1.1.3 | BANAU_3126 | -
MNXR947_i: p-Cumic alcohol:NADP+ oxidoreductase | H2O + betaine aldehyde + NADP(+) <-> 2 H(+) + betaine + NADPH | intracellular | 1.2.1.8 | BANAU_3004 | -
MNXR946_i: p-cumic alcohol:NAD+ oxidoreductase | H2O + betaine aldehyde + NAD(+) <-> 2 H(+) + NADH(2-) + betaine | intracellular | 1.2.1.3, 1.2.1.8 | BANAU_3004 | -
MNXR949_i: Trimethylaminoacetate:L-homosysteine S-methyltransferase | homocysteine zwitterion + betaine <-> N,N-dimethylglycine zwitterion + L-methionine zwitterion | intracellular | 2.1.1.5 | BANAU_0224 or BANAU_1008 or BANAU_1240 or BANAU_3794 | -
MNXR4184_i: 3-Phospho-D-glycerate:NAD+ 2-oxidoreductase | H(+) + NADH(2-) + 3-phospho-hydroxypyruvate <-> 3-phospho-D-glycerate + NAD(+) | intracellular | 1.1.1.95 | BANAU_1997 or BANAU_2273 | -
MNXR4195_i: 2-Phospho-D-glycerate 2,3-phosphomutase | 3-phospho-D-glycerate <-> 2-phospho-D-glycerate | intracellular | 5.4.2.1, 5.4.2.4 | BANAU_3304 | -
MNXR2756_i: ATP:(R)-glycerate 3-phosphotransferase | H(+) + 3-phospho-D-glycerate + ADP <-> D-glycerate + ATP | intracellular | 2.7.1.31 | BANAU_0014 | -
MNXR5057_i: L-threonine:NAD+ oxidoreductase | 2 H(+) + NADH(2-) + L-2-amino-3-oxobutanoate <-> L-threonine zwitterion + NAD(+) | intracellular | 1.1.1.103 | BANAU_1654 | -
MNXR2572_i: dihydrolipoylprotein:NAD+ oxidoreductase | H(+) + NADH(2-) + lipoylprotein <-> dihydrolipoylprotein + NAD(+) | intracellular | 1.8.1.4 | BANAU_0752 or BANAU_1382 or BANAU_2386 | -
MNXR55550_i: S-aminomethyldihydrolipoylprotein:(6S)-tetrahydrofolate aminomethyltransferase (ammonia-forming) | NH4(+) + dihydrolipoylprotein + (6R)-5,10-methylenetetrahydrofolate <-> (6S)-5,6,7,8-tetrahydrofolate + S(8)-aminomethyldihydrolipoylprotein | intracellular | 2.1.2.10 | BANAU_2442 or BANAU_3595 | -
MNXR55549_i: glycine:lipoylprotein oxidoreductase (decarboxylating and acceptor-aminomethylating) | CO(2) + S(8)-aminomethyldihydrolipoylprotein <-> glycine + lipoylprotein | intracellular | 1.4.4.2 | BANAU_2440 or BANAU_2441 | -
MNXR2619_i: 5,10-Methylenetetrahydrofolate:glycine hydroxymethyltransferase | (6R)-5,10-methylenetetrahydrofolate + H2O + glycine <-> L-serine + (6S)-5,6,7,8-tetrahydrofolate | intracellular | 2.1.2.1 | BANAU_3595 or BANAU_2442 | -
MNXR4812_i: L-serine ammonia-lyase | NH4(+) + pyruvate <-> L-serine | intracellular | 4.2.1.13, 4.3.1.15, 4.3.1.17, 4.3.1.19 | BANAU_1537 or BANAU_1538 or BANAU_2098 | -
MNXR58187_i: CDP-diacylglycerol:L-serine 3-phosphatidyltransferase | H(+) + CMP + 3-sn-phosphatidyl-L-serine <-> a CDP-diacylglycerol + L-serine | intracellular | 2.7.8.8 | BANAU_0216 | -
MNXR5139_i: L-serine hydro-lyase [adding 1-C-(indol-3-yl)glycerol 3-phosphate; L-tryptophan and glyceraldehyde-3-phosphate-forming] | H2O + D-glyceraldehyde 3-phosphate + L-tryptophan zwitterion <-> L-serine + (1S,2R)-1-C-(indol-3-yl)glycerol 3-phosphate(2-) | intracellular | 4.2.1.20 | BANAU_2230 or BANAU_2231 | -
MNXR5465_i: L-Serine:glyoxylate aminotransferase | L-serine + glyoxylate <-> glycine + 3-hydroxypyruvate | intracellular | 2.6.1.45 | BANAU_3595 | -
MNXR2743_i: Acetyl-CoA:glycine C-acetyltransferase | H(+) + CoA + L-2-amino-3-oxobutanoate <-> acetyl-CoA(4-) + glycine | intracellular | 2.3.1.29, 2.3.1.37 | BANAU_1655 | -
MNXR1151_i: R08557 | H(+) + NADH(2-) + betaine aldehyde <-> NAD(+) + choline | intracellular | 1.1.1.-, 1.1.1.1, 1.1.99.1 | BANAU_3003 | -
MNXR18214_i: R08558 | H(+) + betaine aldehyde + NADPH <-> NADP(+) + choline | intracellular | 1.1.1.-, 1.1.1.1 | BANAU_3003 | -
MNXR5058_i: L-threonine ammonia-lyase (2-oxobutanoate-forming) | NH4(+) + 2-oxobutanoate <-> L-threonine zwitterion | intracellular | 4.3.1.19 | BANAU_2098 | -
MNXR5064_i: O-phospho-L-homoserine phosphate-lyase (adding water;L-threonine-forming) | O-phosphonato-L-homoserine(2-) + H2O <-> L-threonine zwitterion + phosphate | intracellular | 4.2.3.1, 4.2.99.2 | BANAU_3125 | -
MNXR32268_i: 3-Phosphoserine:2-oxoglutarate aminotransferase | 2-oxoglutarate + O-phospho-L-serine <-> 3-phospho-hydroxypyruvate + L-glutamate | intracellular | 2.6.1.52 | BANAU_0931 | -
MNXR4811_i: D-serine ammonia-lyase | NH4(+) + pyruvate <-> D-serine zwitterion | intracellular | 4.3.1.18 | BANAU_2342 | -

Genes: BANAU_3304, BANAU_3004, BANAU_0014, BANAU_1997, BANAU_2273, BANAU_0340, BANAU_1630, BANAU_2768, BANAU_0931, BANAU_3595, BANAU_2442, BANAU_2098, BANAU_3125, BANAU_1654, BANAU_1655, BANAU_1629, BANAU_1537, BANAU_1538, BANAU_3124, BANAU_2440, BANAU_2441, BANAU_3126, BANAU_2342, BANAU_0752, BANAU_1382, BANAU_2386, BANAU_3003, BANAU_0216, BANAU_2230, BANAU_2231, BANAU_0224, BANAU_1008, BANAU_1240, BANAU_3794